Nicotinate and nicotinamide metabolism in Desulfosporosinus meridiei (strain ATCC BAA-275 / DSM 13257 / NCIMB 13706 / S10)
Subsystem of Path2Models BMID000000142419, a genome-scale metabolic model of Desulfosporosinus meridiei (strain ATCC BAA-275 / DSM 13257 / NCIMB 13706 / S10). It holds 18 reactions and 11 genes.
The model assigns no subsystems; reactions are grouped by the KEGG pathway of their KEGG reaction, so a group may be only a fragment of its pathway. Arrows are two-way because the pipeline did not curate directions.

1. L-aspartate:oxygen oxidoreductase (MNXR55085_i), EC 1.4.3.16
   H(+) + hydrogen peroxide + Iminoaspartate <-> dioxygen + L-aspartate(1-)  (intracellular)
   Genes: Desmer_0087
   KEGG R00481

2. L-aspartate:NADP+ oxidoreductase (deaminating) (MNXR60407_i), EC 1.4.1.21
   H(+) + H(+) + Iminoaspartate + NADPH <-> L-aspartate(1-) + NADP(+)  (intracellular)
   Genes: Desmer_0087
   KEGG R07407

3. L-aspartate:NAD+ oxidoreductase (deaminating) (MNXR55081_i), EC 1.4.1.21
   H(+) + H(+) + NADH(2-) + Iminoaspartate <-> L-aspartate(1-) + NAD(+)  (intracellular)
   Genes: Desmer_0087
   KEGG R07410

4. deamido-NAD+:ammonia ligase (AMP-forming) (MNXR3769_i), EC 6.3.1.5, 6.3.5.1
   H(+) + diphosphate(3-) + AMP + NAD(+) <-> NH4(+) + ATP + deamido-NAD(2-)  (intracellular)
   Genes: Desmer_0299
   KEGG R00189

5. Deamino-NAD+ nucleotidohydrolase (MNXR1659_i), EC 3.6.1.22, 3.6.1.9
   H2O + deamido-NAD(2-) <-> 2 H(+) + AMP + nicotinate beta-D-ribonucleotide  (intracellular)
   Genes: Desmer_1944
   KEGG R03004

6. Nicotinate-nucleotide:pyrophosphate phosphoribosyltransferase (carboxylating) (MNXR55770_i), EC 2.4.2.19
   2 H(+) + 5-phosphoribosyl diphosphate + quinolinate(2-) <-> diphosphate(3-) + CO(2) + nicotinate beta-D-ribonucleotide  (intracellular)
   Genes: Desmer_0088
   KEGG R03348

7. Nicotinate D-ribonucleotide phosphohydrolase (MNXR3870_i), EC 3.1.3.5
   nicotinate beta-D-ribonucleotide + H2O <-> beta-D-ribosylnicotinate + phosphate  (intracellular)
   Genes: Desmer_2601
   KEGG R03346

8. Nicotinate D-ribonucleoside:orthophosphate ribosyltransferase (MNXR3856_i), EC 2.4.2.1
   H(+) + nicotinate + alpha-D-ribose 1-phosphate(2-) <-> beta-D-ribosylnicotinate + phosphate  (intracellular)
   Genes: Desmer_1050
   KEGG R02295

9. ATP:nicotinamide-nucleotide adenylyltransferase (MNXR3836_i), EC 2.7.7.1, 2.7.7.18
   H(+) + nicotinate beta-D-ribonucleotide + ATP <-> diphosphate(3-) + deamido-NAD(2-)  (intracellular)
   Genes: Desmer_4037
   KEGG R03005

10. Deamido-NAD+:L-glutamine amido-ligase (AMP-forming) (MNXR33034_i), EC 6.3.1.5, 6.3.5.1
   H2O + ATP + deamido-NAD(2-) + L-glutamine zwitterion <-> H(+) + diphosphate(3-) + AMP + NAD(+) + L-glutamate  (intracellular)
   Genes: Desmer_0299
   KEGG R00257

11. NAD+ phosphohydrolase (MNXR3745_i), EC 3.6.1.22, 3.6.1.9, 6.5.1.2
   H2O + NAD(+) <-> 2 H(+) + AMP + beta-nicotinamide D-ribonucleotide  (intracellular)
   Genes: Desmer_1944
   KEGG R00103

12. ATP:nicotinamide-nucleotide adenylyltransferase (MNXR3827_i), EC 2.7.7.1, 2.7.7.18
   H(+) + ATP + beta-nicotinamide D-ribonucleotide <-> diphosphate(3-) + NAD(+)  (intracellular)
   Genes: Desmer_4037
   KEGG R00137

13. ATP:NAD+ 2'-phosphotransferase (MNXR3759_i), EC 2.7.1.23
   H(+) + NADP(+) + ADP <-> ATP + NAD(+)  (intracellular)
   Genes: Desmer_1038
   KEGG R00104

14. NADPH:NAD+ oxidoreductase (MNXR3771_i), EC 1.6.1.1, 1.6.1.2
   NADPH + NAD(+) <-> NADH(2-) + NADP(+)  (intracellular)
   Genes: Desmer_1038
   KEGG R00112

15. Nicotinate D-ribonucleotide:diphosphate phosphoribosyltransferase (MNXR55749_i), EC 2.4.2.11
   H(+) + nicotinate + 5-phosphoribosyl diphosphate <-> diphosphate(3-) + nicotinate beta-D-ribonucleotide  (intracellular)
   Genes: Desmer_0298 or Desmer_2367
   KEGG R01724

16. Nicotinamide ribonucleotide phosphohydrolase (MNXR15016_i), EC 3.1.3.5
   H2O + beta-nicotinamide D-ribonucleotide <-> beta-nicotinamide D-riboside + phosphate  (intracellular)
   Genes: Desmer_2601
   KEGG R02323

17. N-Ribosylnicotinamide:orthophosphate ribosyltransferase (MNXR4360_i), EC 2.4.2.1
   H(+) + nicotinamide + alpha-D-ribose 1-phosphate(2-) <-> beta-nicotinamide D-riboside + phosphate  (intracellular)
   Genes: Desmer_1050
   KEGG R02294

18. glycerone phosphate:iminosuccinate alkyltransferase (cyclizing) (MNXR55871_i), EC 2.5.1.72
   Iminoaspartate + glycerone phosphate <-> 2 H2O + quinolinate(2-) + phosphate  (intracellular)
   Genes: Desmer_0086
   KEGG R04292

Genes: Desmer_1944, Desmer_0087, Desmer_0086, Desmer_0088, Desmer_2601, Desmer_1050, Desmer_4037, Desmer_0299, Desmer_0298, Desmer_2367, Desmer_1038